Folate metabolism in Helicobacter pylori HLJHP253
Subsystem of AGORA2 Helicobacter pylori HLJHP253, a genome-scale metabolic model of Helicobacter pylori HLJHP253, version 2.01. It holds 25 reactions and 20 genes.
Reactions are grouped by the subsystem they have in other AGORA2 strains.

- chorismate + L-glutamine -> 4-amino-4-deoxychorismate + L-glutamate in the cytoplasm. 4-amino-4-deoxychorismate synthase (EC 2.6.1.85), encoded by 1214223.3.1514_21.peg or 1214223.3.693_22.peg.
- 4-amino-4-deoxychorismate -> 4-Aminobenzoate + H+ + Pyruvate in the cytoplasm. 4-aminobenzoate synthase (EC 4.1.3.38), encoded by 1214223.3.693_22.peg.
- 2-Amino-4-hydroxy-6-hydroxymethyl-7,8-dihydropteridine + 4-Aminobenzoate -> Dihydropteroate + H2O in the cytoplasm. dihydropteroate synthase (EC 2.5.1.15), encoded by WP_017284437.1 or B444_RS0106975 or WP_017284575.1.
- ATP + Dihydropteroate + L-glutamate -> ADP + 7,8-Dihydrofolate + H+ + phosphate in the cytoplasm. dihydrofolate synthase (EC 6.3.2.12), encoded by 1214223.3.1075_11_19.peg.
- 7,8-Dihydrofolate + NADP+ <-> Folate + NADPH in the cytoplasm. dihydrofolate reductase (EC 1.5.1.3), encoded by B444_RS0106975.
- 7,8-Dihydrofolate + H+ + NADPH <-> NADP+ + 5,6,7,8-Tetrahydrofolate in the cytoplasm. Dihydrofolate Reductase (EC 1.5.1.3), encoded by 1214223.3.1253_13.peg.
- 5-formyltetrahydrofolate(2-) + L-glutamate <-> H+ + N-Formyl-L-glutamate + 5,6,7,8-Tetrahydrofolate in the cytoplasm. 5-Formyltetrahydrofolate:L-glutamate N-formiminotransferase, encoded by WP_017284501.1 or B444_RS0107480.
- ATP + L-glutamate + 5,6,7,8-Tetrahydrofolate -> ADP + H+ + phosphate + Tetrahydrofolyl-[Glu](2) in the cytoplasm. TetrahydrofolateL-glutamate gamma-ligase (ADP-forming) (EC 6.3.2.17), encoded by 1214223.3.1075_11_19.peg.
- 5-Formiminotetrahydrofolate + L-glutamate <-> N-Formimidoyl-L-glutamate + H+ + 5,6,7,8-Tetrahydrofolate in the cytoplasm. Glutamate formiminotransferase (EC 2.1.2.5) @ Glutamate formyltransferase, encoded by WP_017284501.1 or B444_RS0107480.
- 2-Amino-4-hydroxy-6-hydroxymethyl-7,8-dihydropteridine diphosphate + 4-Aminobenzoate -> Dihydropteroate + Diphosphate in the cytoplasm. dihydropteroate synthase (EC 2.5.1.15), encoded by 1214223.3.1253_13.peg.
- 10-Formyltetrahydrofolate + ATP + 4 L-glutamate -> 10-formyltetrahydrofolate-[Glu](5) + ADP + 3 H2O + H+ + phosphate in the cytoplasm. Folylpolyglutamate Synthetase (10Fthf) (EC 6.3.2.17), encoded by B444_RS0106060 and B444_RS0106060.
- meso-2,6-Diaminoheptanedioate + H2O + NADP+ <-> H+ + L-2-Amino-6-oxopimelate + NADPH + Ammonium in the cytoplasm. Meso-diaminopimelate D-dehydrogenase (EC 1.4.1.16), encoded by 1214223.3.696.peg.
- 7,8-dihydroneopterin 3-triphosphate(4-) + H2O -> Dihydroneopterin monophosphate + H+ + Diphosphate in the cytoplasm. Dihydroneopterin triphosphate pyrophosphatase (EC 3.6.1.-), no gene assigned.
- Dihydroneopterin monophosphate + H2O -> Dihydroneopterin + phosphate in the cytoplasm. Dihydroneopterin monophosphate dephosphorylase (EC 3.6.1.-), no gene assigned.
- Dihydroneopterin -> 2-Amino-4-hydroxy-6-hydroxymethyl-7,8-dihydropteridine + glycolaldehyde in the cytoplasm. dihydroneopterin aldolase (EC 4.1.2.25), encoded by 1214223.3.1133_7.peg or 1214223.3.166_7.peg.
- 2-Amino-4-hydroxy-6-hydroxymethyl-7,8-dihydropteridine + ATP -> 2-Amino-4-hydroxy-6-hydroxymethyl-7,8-dihydropteridine diphosphate + AMP + H+ in the cytoplasm. 2-amino-4-hydroxy-6-hydroxymethyldihydropteridine diphosphokinase (EC 2.7.6.3), encoded by 1214223.3.572.peg.
- 5-formyltetrahydrofolate(2-) + ATP -> ADP + 5,10-Methenyltetrahydrofolate + phosphate in the cytoplasm. 5-Formethyltetrahydrofolate Cyclo-Ligase (EC 6.3.3.2), encoded by WP_017283685.1 or B444_RS0101895.
- H2O + 5,10-Methenyltetrahydrofolate <-> 10-Formyltetrahydrofolate + H+ in the cytoplasm. Methenyltetrahydrofolate Cyclohydrolase (EC 3.5.4.9), encoded by B444_RS0102800 and B444_RS0102800.
- 10-Formyltetrahydrofolate + H2O -> Formate + H+ + 5,6,7,8-Tetrahydrofolate in the cytoplasm. formyltetrahydrofolate deformylase (EC 3.5.1.10), encoded by WP_025447837.1 or B444_RS0106775.
- 5,10-Methylenetetrahydrofolate + NADP+ <-> 5,10-Methenyltetrahydrofolate + NADPH in the cytoplasm. Methylenetetrahydrofolate Dehydrogenase (NADP) (EC 1.5.1.5), encoded by B444_RS0102800 and B444_RS0102800.
- GTP + H2O -> Formamidopyrimidine nucleoside triphosphate in the cytoplasm. GTP 7, 8-8, 9-Dihydrolase (EC 3.5.4.16), encoded by B444_RS0101070.
- Formamidopyrimidine nucleoside triphosphate + H2O -> 2,5-Diaminopyrimidine nucleoside triphosphate + Formate + H+ in the cytoplasm. Formamidopyrimidine Nucleoside Triphosphate 7, 8-8, 9-Dihydrolase (EC 3.5.4.16), encoded by B444_RS0101070.
- 2,5-Diaminopyrimidine nucleoside triphosphate -> 2,5-Diamino-6-(5-triphosphoryl-3,4-trihydroxy-2-oxopentyl)- amino-4-oxopyrimidine in the cytoplasm. GTP 7, 8-8, 9-Dihydrolase (EC 3.5.4.16), encoded by B444_RS0101070.
- 7,8-dihydroneopterin 3-triphosphate(4-) + H2O -> 2,5-Diamino-6-(5-triphosphoryl-3,4-trihydroxy-2-oxopentyl)- amino-4-oxopyrimidine in the cytoplasm. 2-Amino-4-Hydroxy-6- (Erythro-1, 2, 3-Trihydroxypropyl) Dihydropteridine Triphosphate 7, 8-8, 9-Dihydrolase (EC 3.5.4.16), encoded by B444_RS0101070.
- 5-Methyltetrahydrofolate + NAD+ <-> 2 H+ + 5,10-Methylenetetrahydrofolate + NADH in the cytoplasm. 5-Methyltetrahydrofolate:NAD+ Oxidoreductase / Ec:1.5.1.20, no gene assigned.